One subsystem of RA11 (SystemsBioinformatics/pub-data), a genome-scale metabolic model of Pseudomonas putida KT2440: 3 reactions and 4 genes.

reaction | equation | compartment | EC | gene rule | PMID
D-glucarate dehydratase | D-glucarate → 5-dehydro-4-deoxy-D-glucarate + H2O | system | 4.2.1.40 | PP_4757 | -
5-dehydro-4-deoxy-D-glucarate dehydratase | 5-dehydro-4-deoxy-D-glucarate + H+ → CO2 + 2,5-dioxopentanoate + H2O | system | 4.2.1.41 | PP_3599 | -
alpha-ketoglutarate semialdehyde dehydrogenase;2,5-dioxopentanoate dehydrogenase;alpha-ketoglutaric semialdehyde dehydrogenase | 2,5-dioxopentanoate + NADP+ + H2O → 2-oxoglutarate + NADPH + 2 H+ | system | 1.2.1.26 | PP_1256 or PP_2694 | -

Subsystem: D-glucarate degradation II